AGORA2 Staphylococcus epidermidis 528m: Valine, leucine, and isoleucine metabolism
Organism: Staphylococcus epidermidis 528m
32 reactions and 23 genes.

reaction | equation | compartment | EC | gene rule | PMID
(S)-2-methylbutanoyl-CoA:enzyme N6-(dihydrolipoyl)lysine S-(2-methylbutanoyl)transferase | 2-methylbutanoyl-CoA(4-) + dihydrolipoamide <=> S-(2-Methylbutanoyl)-dihydrolipoamide + Coenzyme A | cytosol | 2.3.1.168 | H701_RS06620 | -
3-methylbutanoyl-CoA:enzyme N6-(dihydrolipoyl)lysine | dihydrolipoamide + Isovaleryl-CoA <=> S-(2-Methylbutanoyl)-dihydrolipoamide + Coenzyme A | cytosol | 2.3.1.168 | H701_RS06620 | -
LPAMMBT2 | 2-Methyl-1-hydroxybutyl-TPP + lipoamide <=> S-(2-Methylbutanoyl)-dihydrolipoamide + Thiamine diphosphate | cytosol | 1.2.4.4 | H701_RS06610 and H701_RS06615 | -
Branched-chain alpha-keto acid dehydrogenase, E1 component, beta subunit (EC 1.2.4.4) | 3-methyl-2-oxobutanoate + proton + Thiamine diphosphate => 2-Methyl-1-hydroxypropyl-TPP + Carbon dioxide | cytosol | 1.2.4.4 | H701_RS06610 and H701_RS06615 | -
LPAMMPT | 2-Methyl-1-hydroxypropyl-TPP + lipoamide <=> S-(2-Methylpropanoyl)-dihydrolipoamide + Thiamine diphosphate | cytosol | 1.2.4.4 | H701_RS06610 and H701_RS06615 | -
2-methylpropanoyl-coa[c]:enzyme N6-(dihydrolipoyl)lysine | dihydrolipoamide + isobutyryl-CoA(4-) <=> S-(2-Methylpropanoyl)-dihydrolipoamide + Coenzyme A | cytosol | 2.3.1.168 | H701_RS06620 | -
3 methyl 2 oxopentanoate decarboxylase | 3-methyl-2-oxopentanoate + proton + Thiamine diphosphate => 2-Methyl-1-hydroxybutyl-TPP + Carbon dioxide | cytosol | 1.2.4.4 | H701_RS06610 and H701_RS06615 | -
4-methyl-2-oxopentanoate decarboxylase | 4-methyl-2-oxopentanoate + proton + Thiamine diphosphate => 3-Methyl-1-hydroxybutyl-TPP + Carbon dioxide | cytosol | 1.2.4.4 | H701_RS06610 and H701_RS06615 | -
LPAMMBT | 3-Methyl-1-hydroxybutyl-TPP + lipoamide <=> S-(3-Methylbutanoyl)-dihydrolipoamide + Thiamine diphosphate | cytosol | 1.2.4.4 | H701_RS06610 and H701_RS06615 | -
(S)-2-Aceto-2-hydroxybutanoate pyruvate-lyase (carboxylating) | 2-Oxobutanoate + Hydroxy ethyl Thiamin diphosphate <=> (S)-2-Aceto-2-hydroxybutanoate + Thiamine diphosphate | cytosol | 2.2.1.6 | 1294272.3.2238_6.peg or 1294272.3.2239_7.peg | -
(S)-2-Aceto-2-hydroxybutanoate isomerase | (S)-2-Aceto-2-hydroxybutanoate <=> (R)-3-Hydroxy-3-methyl-2-oxopentanoate | cytosol | 1.1.1.86, 5.4.99.3 | H701_RS10625 | -
(R)-2,3-Dihydroxy-3-methylpentanoate:NADP+ oxidoreductase | (R)-2,3-Dihydroxy-3-methylpentanoate + Nicotinamide adenine dinucleotide phosphate <=> (R)-3-Hydroxy-3-methyl-2-oxopentanoate + proton + Nicotinamide adenine dinucleotide phosphate - reduced | cytosol | 1.1.1.86 | H701_RS10625 | -
ketol-acid reductoisomerase (2-Acetolactate) | (S)-2-Aceto-2-hydroxybutanoate + proton + Nicotinamide adenine dinucleotide phosphate - reduced <=> (R)-2,3-Dihydroxy-3-methylpentanoate + Nicotinamide adenine dinucleotide phosphate | cytosol | 1.1.1.86 | 1294272.3.2240.peg | -
Dihydroxy-acid dehydratase (2,3-dihydroxy-3-methylpentanoate) | (R)-2,3-Dihydroxy-3-methylpentanoate => 3-methyl-2-oxopentanoate + Water | cytosol | 4.2.1.9 | 1294272.3.2237.peg | -
Isoleucine Transaminase | 2-Oxoglutarate + L-isoleucine <=> 3-methyl-2-oxopentanoate + L-glutamate | cytosol | 2.6.1.42 | 1294272.3.1275_18.peg | -
Leucine Transaminase | 2-Oxoglutarate + L-leucine <=> 4-methyl-2-oxopentanoate + L-glutamate | cytosol | 2.6.1.42, 2.6.1.6, 2.6.1.67 | 1294272.3.1275_18.peg | -
Valine Transaminase | 2-Oxoglutarate + L-valine <=> 3-methyl-2-oxobutanoate + L-glutamate | cytosol | 2.6.1.42, 2.6.1.6 | 1294272.3.1275_18.peg | -
3-methyl-2-oxobutanoate synthase | 3-Carboxy-3-hydroxy-4-methylpentanoate + Coenzyme A + proton <=> 3-methyl-2-oxobutanoate + Acetyl-CoA + Water | cytosol | 2.3.3.13, 4.1.3.12 | 1294272.3.2242.peg | -
pyruvatethiamin diphosphate acetaldehydetransferase | proton + Pyruvate + Thiamine diphosphate => Carbon dioxide + Hydroxy ethyl Thiamin diphosphate | cytosol | 2.2.1.6 | H701_RS12325 or (H701_RS10620 and H701_RS10615) or H701_RS04740 or (H701_RS01365 and H701_RS01370) | -
2-Acetolactate pyruvate-lyase (carboxylating) | (S)-2-Acetolactate + Thiamine diphosphate <=> Hydroxy ethyl Thiamin diphosphate + Pyruvate | cytosol | 2.2.1.6 | 1294272.3.2238_6.peg or 1294272.3.2239_7.peg | -
Lipoamide synthase | S-Acetyldihydrolipoamide + Thiamine diphosphate => Hydroxy ethyl Thiamin diphosphate + lipoamide | cytosol | 1.2.4.1 | H701_RS01365 and H701_RS01370 | -
dihydroxy-acid dehydratase (2,3-dihydroxy-3-methylbutanoate) | (R)-2,3-Dihydroxy-3-methylbutanoate => 3-methyl-2-oxobutanoate + Water | cytosol | 4.2.1.9 | 1294272.3.2237.peg | -
3 hydroxyisobutyrate dehydrogenase | 3-hydroxy-2-methylpropanoate + Nicotinamide adenine dinucleotide => 2-methyl-3-oxopropanoate + proton + Nicotinamide adenine dinucleotide - reduced | cytosol | 1.1.1.31 | H701_RS02355 or H701_RS06215 | -
(2R,3S)-3-methylmalate:NAD+ oxidoreductase | D-erythro-3-Methylmalate + Nicotinamide adenine dinucleotide => 2-Oxobutanoate + Carbon dioxide + Nicotinamide adenine dinucleotide - reduced | cytosol | - | 1294272.3.2243.peg | -
3-isopropylmalate dehydrogenase (EC 1.1.1.85) | 3-Carboxy-2-hydroxy-4-methylpentanoate + Nicotinamide adenine dinucleotide <=> 3-Carboxy-4-methyl-2-oxopentanoate + proton + Nicotinamide adenine dinucleotide - reduced | cytosol | 1.1.1.85 | 1294272.3.2243.peg | -
2-Oxo-4-methyl-3-carboxypentanoate decarboxylation | 3-Carboxy-4-methyl-2-oxopentanoate + proton => 4-methyl-2-oxopentanoate + Carbon dioxide | cytosol | 1.1.1.85 | - | -
3-isopropylmalate dehydratase | 3-Carboxy-2-hydroxy-4-methylpentanoate <=> 2-Isopropylmaleate + Water | cytosol | 4.2.1.33 | 1294272.3.2244_15.peg or 1294272.3.2245_16.peg | -
2-isopropylmalate hydratase | 2-Isopropylmaleate + Water <=> 3-Carboxy-3-hydroxy-4-methylpentanoate | cytosol | 4.2.1.33 | 1294272.3.2244_15.peg or 1294272.3.2245_16.peg | -
ketol-acid reductoisomerase (2,3-dihydroxy-3-methylbutanoate) | (R)-2,3-Dihydroxy-3-methylbutanoate + Nicotinamide adenine dinucleotide phosphate <=> (S)-2-Acetolactate + proton + Nicotinamide adenine dinucleotide phosphate - reduced | cytosol | 1.1.1.86 | 1294272.3.2240.peg | -
(S)-2-Acetolactate isomerase | (S)-2-Acetolactate <=> 2-Oxo-3-hydroxyisovalerate | cytosol | 5.4.99.3, 1.1.1.86 | 1294272.3.2240.peg | -
ketol-acid reductoisomerase (2,3-dihydroxy-3-methylbutanoate) | (R)-2,3-Dihydroxy-3-methylbutanoate + Nicotinamide adenine dinucleotide phosphate <=> 2-Oxo-3-hydroxyisovalerate + proton + Nicotinamide adenine dinucleotide phosphate - reduced | cytosol | 1.1.1.86 | 1294272.3.2240.peg | -
2-Methylacetyl-CoA thiolase | 2-methylacetoacetyl-CoA(4-) + Coenzyme A => Acetyl-CoA + Propanoyl-CoA | cytosol | 2.3.1.16 | H701_RS11240 or H701_RS00375 | -

Genes: H701_RS10625, H701_RS06620, H701_RS06610, H701_RS06615, 1294272.3.2242.peg, 1294272.3.2238_6.peg, 1294272.3.2239_7.peg, H701_RS12325, H701_RS10620, H701_RS10615, H701_RS04740, H701_RS01365, H701_RS01370, 1294272.3.2240.peg, 1294272.3.2237.peg, H701_RS02355, H701_RS06215, 1294272.3.1275_18.peg, 1294272.3.2243.peg, 1294272.3.2244_15.peg, 1294272.3.2245_16.peg, H701_RS11240, H701_RS00375